Cardiolipin Biosynthesis CL(i-12:0/i-19:0/i-19:0/i-12:0) (SMP0053564, PW054472)

Organism: Homo sapiens
Category: Disease

Summary:
Cardiolipin (CL) is an important component of the inner mitochondrial membrane where it constitutes about 20% of the total lipid composition. It is essential for the optimal function of numerous enzymes that are involved in mitochondrial energy metabolism. (Wikipedia) Cardiolipin biosynthesis occurs mainly in the mitochondria, but there also exists an alternative synthesis route for CDP-diacylglycerol that takes place in the endoplasmic reticulum. This second route may supplement this pathway. All membrane-localized enzymes are coloured dark green in the image. First, dihydroxyacetone phosphate (or glycerone phosphate) from glycolysis is used by the cytosolic enzyme glycerol-3-phosphate dehydrogenase [NAD(+)] to synthesize sn-glycerol 3-phosphate. Second, the mitochondrial outer membrane enzyme glycerol-3-phosphate acyltransferase esterifies an acyl-group to the sn-1 position of sn-glycerol 3-phosphate to form 1-acyl-sn-glycerol 3-phosphate (lysophosphatidic acid or LPA). Third, the enzyme 1-acyl-sn-glycerol-3-phosphate acyltransferase converts LPA into phosphatidic acid (PA or 1,2-diacyl-sn-glycerol 3-phosphate) by esterifying an acyl-group to the sn-2 position of the glycerol backbone. PA is then transferred to the inner mitochondrial membrane to continue cardiolipin synthesis. Fourth, magnesium-dependent phosphatidate cytidylyltransferase catalyzes the conversion of PA into CDP-diacylglycerol. Fifth, CDP-diacylglycerol--glycerol-3-phosphate 3-phosphatidyltransferase synthesizes phosphatidylglycerophosphate (PGP). Sixth, phosphatidylglycerophosphatase and protein-tyrosine phosphatase dephosphorylates PGP to form phosphatidylglycerol (PG). Last, cardiolipin synthase catalyzes the synthesis of cardiolipin by transferring a phosphatidyl group from a second CDP-diacylglycerol to PG. It requires a divalent metal cation cofactor. Newly synthesized cardiolipins undergo remodeling, a process carried out by the enzyme tafazzin. A mutated tafazzin gene disrupts this post-synthetic remodeling and causes Barth syndrome (BTHS), an X-linked human disease (PMID: 16973164). BTHS patients seem to lack acyl specificity and consequently, many potential cardiolipin species can exist (PMID: 16226238).

Steps:
1. NADH + Dihydroxyacetone phosphate + Hydrogen Ion => NAD + Glycerol 3-phosphate; enzyme: Glycerol-3-phosphate dehydrogenase [NAD(+)], cytoplasmic (GPD1)
2. Isododecanoyl-CoA + Glycerol 3-phosphate => Coenzyme A + LPA(i-12:0/0:0); enzyme: Glycerol-3-phosphate acyltransferase 1, mitochondrial (GPAM)
3. LPA(i-12:0/0:0) + Isononadecanoyl-CoA => Coenzyme A + PA(i-12:0/i-19:0); enzyme: 1-acyl-sn-glycerol-3-phosphate acyltransferase epsilon (AGPAT5)
4. Cytidine triphosphate + PA(i-12:0/i-19:0) => CDP-DG(i-12:0/i-19:0) + Pyrophosphate; enzyme: Phosphatidate cytidylyltransferase 2 (CDS2); EC 2.7.7.41
5. CDP-DG(i-12:0/i-19:0) + Glycerol 3-phosphate => Cytidine monophosphate + PGP(i-12:0/i-19:0); enzyme: CDP-diacylglycerol--glycerol-3-phosphate 3-phosphatidyltransferase, mitochondrial (PGS1); EC 2.7.8.5
6. Water + PGP(i-12:0/i-19:0) => PG(i-12:0/i-19:0) + Phosphate; enzyme: Phosphatidylglycerophosphatase and protein-tyrosine phosphatase 1 (PTPMT1)
7. PG(i-12:0/i-19:0) + CDP-DG(i-19:0/i-12:0) => Cytidine monophosphate + CL(i-12:0/i-19:0/i-19:0/i-12:0); enzyme: Cardiolipin synthase (CRLS1)

Linked pathways:
Glycolysis via Dihydroxyacetone phosphate

Proteins:
Phosphatidate cytidylyltransferase 2 (CDS2, O95674); Cardiolipin synthase (CRLS1, Q9UJA2); CDP-diacylglycerol--glycerol-3-phosphate 3-phosphatidyltransferase, mitochondrial (PGS1, Q32NB8); Glycerol-3-phosphate acyltransferase 1, mitochondrial (GPAM, Q9HCL2); Glycerol-3-phosphate dehydrogenase [NAD(+)], cytoplasmic (GPD1, P21695); Phosphatidylglycerophosphatase and protein-tyrosine phosphatase 1 (PTPMT1, Q8WUK0); 1-acyl-sn-glycerol-3-phosphate acyltransferase epsilon (AGPAT5, Q9NUQ2)

Metabolites:
CDP-DG(i-12:0/i-19:0); CDP-DG(i-19:0/i-12:0); CL(i-12:0/i-19:0/i-19:0/i-12:0); Coenzyme A; Cytidine monophosphate; Cytidine triphosphate; Dihydroxyacetone phosphate; Glycerol 3-phosphate; Hydrogen Ion; Isododecanoyl-CoA; Isononadecanoyl-CoA; LPA(i-12:0/0:0); NAD; NADH; PA(i-12:0/i-19:0); PG(i-12:0/i-19:0); PGP(i-12:0/i-19:0); Phosphate; Pyrophosphate; Water

References:
PMID 16678169, PMID 21173190, PMID 22409430, PMID 18238778, PMID 16460752, PMID 24549054, PMID 7772607, PMID 14702039, PMID 17974005